Cardiolipin Biosynthesis CL(22:5(7Z,10Z,13Z,16Z,19Z)/20:2(11Z,14Z)/18:0/16:0) (SMP0713753)

Organism: Rattus norvegicus
Category: Metabolite Pathway / Metabolic
Propagated by homology from SMP0247592

Summary
Cardiolipin (CL) is an important component of the inner mitochondrial membrane where it constitutes about 20% of the total lipid composition. It is essential for the optimal function of numerous enzymes that are involved in mitochondrial energy metabolism (Wikipedia). Cardiolipin biosynthesis occurs mainly in the mitochondria, but there also exists an alternative synthesis route for CDP-diacylglycerol that takes place in the endoplasmic reticulum. This second route may supplement this pathway. All membrane-localized enzymes are coloured dark green in the image. First, dihydroxyacetone phosphate (or glycerone phosphate) from glycolysis is used by the cytosolic enzyme glycerol-3-phosphate dehydrogenase [NAD(+)] to synthesize sn-glycerol 3-phosphate. Second, the mitochondrial outer membrane enzyme glycerol-3-phosphate acyltransferase esterifies an acyl-group to the sn-1 position of sn-glycerol 3-phosphate to form 1-acyl-sn-glycerol 3-phosphate (lysophosphatidic acid or LPA). Third, the enzyme 1-acyl-sn-glycerol-3-phosphate acyltransferase converts LPA into phosphatidic acid (PA or 1,2-diacyl-sn-glycerol 3-phosphate) by esterifying an acyl-group to the sn-2 position of the glycerol backbone. PA is then transferred to the inner mitochondrial membrane to continue cardiolipin synthesis. Fourth, magnesium-dependent phosphatidate cytidylyltransferase catalyzes the conversion of PA into CDP-diacylglycerol. Fifth, CDP-diacylglycerol--glycerol-3-phosphate 3-phosphatidyltransferase synthesizes phosphatidylglycerophosphate (PGP). Sixth, phosphatidylglycerophosphatase and protein-tyrosine phosphatase dephosphorylates PGP to form phosphatidylglycerol (PG). Last, cardiolipin synthase catalyzes the synthesis of cardiolipin by transferring a phosphatidyl group from a second CDP-diacylglycerol to PG. It requires a divalent metal cation cofactor.

References
PMID 15057822, PMID 22673903, PMID 15489334, PMID 15632090